De Novo Triacylglycerol Biosynthesis TG(i-24:0/15:0/a-17:0) (SMP0104426, PW105466)

Organism: Mus musculus
Category: Metabolic
Propagated by homology from PW043485

Summary:
A triglyceride (TG, triacylglycerol, TAG, or triacylglyceride) is an ester derived from glycerol and three fatty acids. Triglycerides are the main constituents of body fat in humans and other animals, as well as vegetable fat. They are also present in the blood to enable the bidirectional transference of adipose fat and blood glucose from the liver, and are a major component of human skin oils (Wikipedia). De novo biosynthesis of triglycerides is also known as the phosphatidic acid pathway, and it is mainly associated with the liver and adipose tissue. All membrane-localized enzymes are coloured dark green in the image. First, dihydroxyacetone phosphate (or glycerone phosphate) from glycolysis is used by the cytosolic enzyme glycerol-3-phosphate dehydrogenase [NAD(+)] to synthesize sn-glycerol 3-phosphate. Second, the mitochondrial outer membrane enzyme glycerol-3-phosphate acyltransferase esterifies an acyl-group to the sn-1 position of sn-glycerol 3-phosphate to form 1-acyl-sn-glycerol 3-phosphate (lysophosphatidic acid or LPA). The next three steps are localized to the endoplasmic reticulum membrane. The enzyme 1-acyl-sn-glycerol-3-phosphate acyltransferase converts LPA into phosphatidic acid (1,2-diacyl-sn-glycerol 3-phosphate) by esterifying an acyl-group to the sn-2 position of the glycerol backbone. Next, magnesium-dependent phosphatidate phosphatase catalyzes the conversion of phosphatidic acid into diacylglycerol. Last, the enzyme diacylglycerol O-acyltransferase synthesizes triacylglycerol from diacylglycerol and a fatty acyl-CoA.

Steps:
1. NADH + Dihydroxyacetone phosphate + Hydrogen Ion => NAD + Glycerol 3-phosphate; catalysed by Glycerol-3-phosphate dehydrogenase [NAD(+)], cytoplasmic (Gpd1)
2. Isotetracosanoyl-CoA + Glycerol 3-phosphate => Coenzyme A + LPA(i-24:0/0:0); catalysed by Glycerol-3-phosphate acyltransferase 1, mitochondrial (Gpam)
3. Transport: LPA(i-24:0/0:0) [Mitochondrial Outer Membrane] => LPA(i-24:0/0:0) [Endoplasmic Reticulum Membrane]
4. Pentadecanoyl-CoA + LPA(i-24:0/0:0) => Coenzyme A + PA(i-24:0/15:0); catalysed by 1-acyl-sn-glycerol-3-phosphate acyltransferase beta (Agpat2)
5. Water + PA(i-24:0/15:0) => DG(i-24:0/15:0/0:0) + Phosphate; catalysed by Phosphatidate phosphatase LPIN1 (Lpin1)
6. Anteisoheptadecanoyl-CoA + DG(i-24:0/15:0/0:0) => Coenzyme A + TG(i-24:0/15:0/a-17:0); catalysed by Diacylglycerol O-acyltransferase 1 (Dgat1)

Linked pathways:
Glycolysis via Dihydroxyacetone phosphate

Proteins:
Diacylglycerol O-acyltransferase 1 (Dgat1, Q9Z2A7); Glycerol-3-phosphate acyltransferase 1, mitochondrial (Gpam, Q61586); Phosphatidate phosphatase LPIN1 (Lpin1, Q91ZP3); 1-acyl-sn-glycerol-3-phosphate acyltransferase beta (Agpat2, Q8K3K7); Glycerol-3-phosphate dehydrogenase [NAD(+)], cytoplasmic (Gpd1, P13707)

Metabolites:
Anteisoheptadecanoyl-CoA; Coenzyme A; DG(i-24:0/15:0/0:0); Dihydroxyacetone phosphate; Glycerol 3-phosphate; Hydrogen Ion; Isotetracosanoyl-CoA; LPA(i-24:0/0:0); NAD; NADH; PA(i-24:0/15:0); Pentadecanoyl-CoA; Phosphate; TG(i-24:0/15:0/a-17:0); Water

References:
PMID 8944226